Tropane, piperidine and pyridine alkaloid biosynthesis in Clostridium botulinum (strain Alaska E43 / Type E3)
Subsystem of Path2Models BMID000000141657, a genome-scale metabolic model of Clostridium botulinum (strain Alaska E43 / Type E3). It holds 5 reactions and 9 genes.
The model assigns no subsystems; reactions are grouped by the KEGG pathway of their KEGG reaction, so a group may be only a fragment of its pathway. Arrows are two-way because the pipeline did not curate directions.

- 2-oxoglutarate + L-phenylalanine <=> keto-phenylpyruvate + L-glutamate in the intracellular. L-Phenylalanine:2-oxoglutarate aminotransferase (EC 2.6.1.1, 2.6.1.24, 2.6.1.42, 2.6.1.5, 2.6.1.57, 2.6.1.58, 2.6.1.60, 2.6.1.7, 2.6.1.9), encoded by CLH_2629 or CLH_0758 or CLH_3045 or MetaCyc_GHKO_3036_MONOMER or MetaCyc_GHKO_3206_MONOMER or MetaCyc_GHKO_753_MONOMER or MetaCyc_GHKO_2719_MONOMER.
- pyruvate + L-phenylalanine <=> keto-phenylpyruvate + L-alanine zwitterion in the intracellular. L-phenylalanine:pyruvate aminotransferase (EC 2.6.1.58), encoded by CLH_0758 or CLH_2629 or CLH_3045.
- H(+) + H2O + L-1-piperideine-6-carboxylate <=> allysine zwitterion in the intracellular. (S)-2-Amino-6-oxohexanoate hydro-lyase (spontaneous) (EC 1.4.1.18), no gene assigned.
- H2O + L-lysinium(1+) + NAD(+) <=> H(+) + NADH(2-) + NH4(+) + allysine zwitterion in the intracellular. L-Lysine:NAD+ 6-oxidoreductase (deaminating) (EC 1.4.1.18), encoded by MetaCyc_GHKO_944_MONOMER.
- H(+) + L-lysinium(1+) <=> CO(2) + cadaverine in the intracellular. L-lysine carboxy-lyase (cadaverine-forming) (EC 4.1.1.18), encoded by MetaCyc_GHKO_2725_MONOMER.